# De Novo Triacylglycerol Biosynthesis TG(20:0/22:6(4Z,7Z,10Z,13Z,16Z,19Z)/22:4(7Z,10Z,13Z,16Z)) (SMP0019470, PW020345)

Organism: Homo sapiens
Category: Metabolite Pathway / Metabolic

## Description
A triglyceride (TG, triacylglycerol, TAG, or triacylglyceride) is an ester derived from glycerol and three fatty acids. Triglycerides are the main constituents of body fat in humans and other animals, as well as vegetable fat. They are also present in the blood to enable the bidirectional transference of adipose fat and blood glucose from the liver, and are a major component of human skin oils. (Wikipedia) De novo biosynthesis of triglycerides is also known as the phosphatidic acid pathway, and it is mainly associated with the liver and adipose tissue. All membrane-localized enzymes are coloured dark green in the image. First, dihydroxyacetone phosphate (or glycerone phosphate) from glycolysis is used by the cytosolic enzyme glycerol-3-phosphate dehydrogenase [NAD(+)] to synthesize sn-glycerol 3-phosphate. Second, the mitochondrial outer membrane enzyme glycerol-3-phosphate acyltransferase esterifies an acyl-group to the sn-1 position of sn-glycerol 3-phosphate to form 1-acyl-sn-glycerol 3-phosphate (lysophosphatidic acid or LPA). The next three steps are localized to the endoplasmic reticulum membrane. The enzyme 1-acyl-sn-glycerol-3-phosphate acyltransferase converts LPA into phosphatidic acid (1,2-diacyl-sn-glycerol 3-phosphate) by esterifying an acyl-group to the sn-2 position of the glycerol backbone. Next, magnesium-dependent phosphatidate phosphatase catalyzes the conversion of phosphatidic acid into diacylglycerol. Last, the enzyme diacylglycerol O-acyltransferase synthesizes triacylglycerol from diacylglycerol and a fatty acyl-CoA.

## Reactions
1. NADH + Dihydroxyacetone phosphate + Hydrogen Ion => NAD + Glycerol 3-phosphate; catalysed by Glycerol-3-phosphate dehydrogenase [NAD(+)], cytoplasmic (GPD1)
2. Eicosanoyl-CoA + Glycerol 3-phosphate => Coenzyme A + LPA(20:0/0:0); catalysed by Glycerol-3-phosphate acyltransferase 1, mitochondrial (GPAM)
3. Docosahexaenoyl-CoA + LPA(20:0/0:0) => Coenzyme A + PA(20:0/22:6(4Z,7Z,10Z,13Z,16Z,19Z)); catalysed by 1-acyl-sn-glycerol-3-phosphate acyltransferase alpha (AGPAT1)
4. Water + PA(20:0/22:6(4Z,7Z,10Z,13Z,16Z,19Z)) => DG(20:0/22:6(4Z,7Z,10Z,13Z,16Z,19Z)/0:0) + Phosphate; catalysed by Phosphatidate phosphatase LPIN1 (LPIN1)
5. DG(20:0/22:6(4Z,7Z,10Z,13Z,16Z,19Z)/0:0) + Adrenoyl-CoA => Coenzyme A + TG(20:0/22:6(4Z,7Z,10Z,13Z,16Z,19Z)/22:4(7Z,10Z,13Z,16Z)); catalysed by Diacylglycerol O-acyltransferase 1 (DGAT1)

## Linked pathways
Glycolysis via Dihydroxyacetone phosphate

## Proteins
Glycerol-3-phosphate acyltransferase 1, mitochondrial (GPAM, Q9HCL2); Glycerol-3-phosphate dehydrogenase [NAD(+)], cytoplasmic (GPD1, P21695); 1-acyl-sn-glycerol-3-phosphate acyltransferase alpha (AGPAT1, Q99943); Diacylglycerol O-acyltransferase 1 (DGAT1, O75907); Phosphatidate phosphatase LPIN1 (LPIN1, Q14693)

## Metabolites
Adrenoyl-CoA; Coenzyme A; DG(20:0/22:6(4Z,7Z,10Z,13Z,16Z,19Z)/0:0); Dihydroxyacetone phosphate; Docosahexaenoyl-CoA; Eicosanoyl-CoA; Glycerol 3-phosphate; Hydrogen Ion; LPA(20:0/0:0); NAD; NADH; PA(20:0/22:6(4Z,7Z,10Z,13Z,16Z,19Z)); Phosphate; TG(20:0/22:6(4Z,7Z,10Z,13Z,16Z,19Z)/22:4(7Z,10Z,13Z,16Z)); Water

## References
PMID 18238778, PMID 21873652, PMID 16214399, PMID 8944226, PMID 24549054, PMID 7772607, PMID 14702039, PMID 17974005